Nitrogen metabolism - Campylobacter subantarcticus LMG 24377
KEGG pathway csf00910
Organism: Campylobacter subantarcticus LMG 24377 (Prokaryotes > Bacteria > Campylobacterota > Campylobacter)
Genes are placed on KEGG's reference pathway by orthology. The organism may not use every step.
Class: Metabolism > Energy metabolism

## Dissimilatory nitrate reduction, nitrate => ammonia (module M00530, complete in this genome)
1. Nitrate => Nitrite. Nitrite + Acceptor + H2O <=> Nitrate + Reduced acceptor (R00798, EC 1.7.99.-). Catalysed by nitrate reductase (cytochrome): napA (CSUB8523_1289); nitrate reductase (cytochrome), electron transfer subunit: napB (CSUB8523_1286). Alternatively: 2 Ferrocytochrome + Nitrate <=> 2 Ferricytochrome + Nitrite + H2O (R03071, EC 1.9.6.1). Catalysed by nitrate reductase (cytochrome): napA.
2. Nitrite => Ammonia. Ammonia + 2 H2O + 6 Ferricytochrome c <=> Nitrite + 6 Ferrocytochrome c + 6 H+ (R05712, EC 1.7.2.2). Catalysed by nitrite reductase (cytochrome c-552): nrfA (CSUB8523_1295); cytochrome c nitrite reductase small subunit: nrfH (CSUB8523_1294).

## Further reactions
  Ammonia => L-Glutamine. ATP + L-Glutamate + Ammonia <=> ADP + Orthophosphate + L-Glutamine (R00253, EC 6.3.1.2). Catalysed by glutamine synthetase: glnA (CSUB8523_1277).
  L-Glutamate <=> Ammonia. L-Glutamate + NADP+ + H2O <=> 2-Oxoglutarate + Ammonia + NADPH + H+ (R00248, EC 1.4.1.4). Catalysed by glutamate dehydrogenase (NADP+): gdhA (CSUB8523_1575).
  CO2 => HCO3-. HCO3- + H+ <=> CO2 + H2O (R10092, EC 4.2.1.1). Catalysed by carbonic anhydrase: cynT (CSUB8523_1810); carbonic anhydrase: cah (CSUB8523_1820).
  2-Nitropropane => Nitrite. Ethylnitronate + Oxygen + Reduced FMN <=> Acetaldehyde + Nitrite + FMN + H2O (R00025, EC 1.13.12.16). Catalysed by nitronate monooxygenase: npd (CSUB8523_0744).
  Nitrile => Ammonia. Nitrile + 2 H2O <=> Carboxylate + Ammonia (R00540, EC 3.5.5.1). Catalysed by nitrilase: CSUB8523_1432.

## Modules complete in this genome
  Dissimilatory nitrate reduction, nitrate => ammonia (M00530)
